P. pastoris model iMT1026 v3 (ymorningrock/ferulic-acid-tolerance): Pyridoxine Metabolism
Organism: Komagataella phaffii GS115
14 reactions and 7 genes.

1. pyridoxal 5'-phosphate synthase (glutamine hydrolysing), EC 4.3.3.6
   L-Glutamine + Glyceraldehyde 3-phosphate + D-Ribulose 5-phosphate -> 3 H2O + H+ + Phosphate + L-Glutamate + Pyridoxal 5'-phosphate  (cytosol)
   Genes: PAS_chr1-4_0392 or PAS_chr1-4_0393

2. O-Phospho-4-hydroxy-L-threonine:2-oxoglutarate aminotransferase, EC 2.6.1.52
   L-Glutamate + 2-Oxo-3-hydroxy-4-phosphobutanoate <-> 2-Oxoglutarate + O-Phospho-4-hydroxy-L-threonine  (cytosol)
   Genes: PAS_chr3_0566

3. pyridoxine 5'-phosphate synthase
   NAD+ + Pyruvate + Glyceraldehyde 3-phosphate + O-Phospho-4-hydroxy-L-threonine -> 2 H2O + Phosphate + 2 CO2 + NADH + Pyridoxine 5'-phosphate  (cytosol)

4. pyridoxine 5'-phosphate oxidase, EC 1.4.3.5
   Oxygen + Pyridoxine 5'-phosphate <-> Pyridoxal 5'-phosphate + H2O2  (cytosol)
   Genes: PAS_chr1-1_0448

5. pyridoxal phosphatase
   H2O + Pyridoxal 5'-phosphate -> Phosphate + Pyridoxal  (cytosol)
   Genes: PAS_chr1-4_0144 or PAS_chr2-1_0273

6. pyridoxine dehydrogenase, EC 1.1.1.65
   H+ + NADPH + Pyridoxal -> NADP + Pyridoxine  (cytosol)
   Genes: PAS_chr4_0550 or PAS_chr1-1_0448

7. pyridoxine kinase, EC 2.7.1.35
   ATP + Pyridoxine -> H+ + ADP + Pyridoxine 5'-phosphate  (cytosol)
   Genes: PAS_chr1-4_0144 or PAS_chr2-1_0273

8. pyridoxine oxidase, EC 1.4.3.5
   Oxygen + Pyridoxine -> Pyridoxal + H2O2  (cytosol)
   Genes: PAS_chr1-1_0448 Closed in the default model.

9. pyridoxal kinase, EC 2.7.1.35
   ATP + Pyridoxal -> H+ + ADP + Pyridoxal 5'-phosphate  (cytosol)
   Genes: PAS_chr1-4_0144 or PAS_chr2-1_0273

10. pyridoxal oxidase, EC 1.4.3.5
   2 H2O + Ammonium + 0.5 Oxygen + Pyridoxal -> 2 H2O2 + Pyridoxamine  (cytosol)
   Genes: PAS_chr1-1_0448

11. pyridoxamine kinase, EC 2.7.1.35
   ATP + Pyridoxamine -> H+ + ADP + Pyridoxamine 5'-phosphate  (cytosol)
   Genes: PAS_chr1-4_0144 or PAS_chr2-1_0273

12. hypothetical enyme, EC 3.1.3.74
   H2O + Pyridoxamine 5'-phosphate -> Phosphate + Pyridoxamine  (cytosol)
   Genes: PAS_chr1-4_0144 or PAS_chr2-1_0273

13. pyridoxamine 5'-phosphate oxidase, EC 1.4.3.5
   H2O + Oxygen + Pyridoxamine 5'-phosphate -> Ammonium + Pyridoxal 5'-phosphate + H2O2  (cytosol)
   Genes: PAS_chr1-1_0448

14. erythrose-4-phosphate dehydrogenase
   H2O + 2 NAD+ + D-Erythrose 4-phosphate <-> 3 H+ + 2 NADH + 2-Oxo-3-hydroxy-4-phosphobutanoate  (cytosol)